A KEGG organism pathway
Organism: Helicobacter pylori B8 (Prokaryotes > Bacteria > Campylobacterota > Helicobacter)
Derived from the reference map by orthology, which does not show that the pathway is active here.

Reaction sequence 1:
Step 1: Phosphoenolpyruvate + D-Erythrose 4-phosphate => 2-Dehydro-3-deoxy-D-arabino-heptonate 7-phosphate. Phosphoenolpyruvate + D-Erythrose 4-phosphate + H2O <=> 2-Dehydro-3-deoxy-D-arabino-heptonate 7-phosphate + Orthophosphate (R01826, EC 2.5.1.54). Catalysed by 3-deoxy-7-phosphoheptulonate synthase: aroF (HPB8_1431).
Step 2: 2-Dehydro-3-deoxy-D-arabino-heptonate 7-phosphate => 3-Dehydroquinate. 2-Dehydro-3-deoxy-D-arabino-heptonate 7-phosphate <=> 3-Dehydroquinate + Orthophosphate (R03083, EC 4.2.3.4). Catalysed by 3-dehydroquinate synthase: aroB (HPB8_1279).
Step 3: 3-Dehydroquinate <=> 3-Dehydroshikimate. 3-Dehydroquinate <=> 3-Dehydroshikimate + H2O (R03084, EC 4.2.1.10). Catalysed by 3-dehydroquinate dehydratase II: aroQ (HPB8_1156).
Step 4: 3-Dehydroshikimate <=> Shikimate. Shikimate + NADP+ <=> 3-Dehydroshikimate + NADPH + H+ (R02413, EC 1.1.1.25). Catalysed by shikimate dehydrogenase: aroE (HPB8_231).
Step 5: Shikimate => Shikimate 3-phosphate. ATP + Shikimate <=> ADP + Shikimate 3-phosphate (R02412, EC 2.7.1.71). Catalysed by shikimate kinase: aroK (HPB8_1408).
Step 6: Shikimate 3-phosphate <=> 5-O-(1-Carboxyvinyl)-3-phosphoshikimate. Phosphoenolpyruvate + Shikimate 3-phosphate <=> Orthophosphate + 5-O-(1-Carboxyvinyl)-3-phosphoshikimate (R03460, EC 2.5.1.19). Catalysed by 3-phosphoshikimate 1-carboxyvinyltransferase: aroA (HPB8_452).
Step 7: 5-O-(1-Carboxyvinyl)-3-phosphoshikimate => Chorismate. 5-O-(1-Carboxyvinyl)-3-phosphoshikimate <=> Chorismate + Orthophosphate (R01714, EC 4.2.3.5). Catalysed by chorismate synthase: aroC (HPB8_866).

Reaction sequence 2:
Step 1: Chorismate => Anthranilate. Chorismate + Ammonia <=> Anthranilate + Pyruvate + H2O (R00985, EC 4.1.3.27). Catalysed by anthranilate synthase component I: trpE (HPB8_198); anthranilate synthase component II: trpG (HPB8_199). Alternatively: Chorismate + L-Glutamine <=> Anthranilate + Pyruvate + L-Glutamate (R00986, EC 4.1.3.27). Catalysed by anthranilate synthase component I: trpE; anthranilate synthase component II: trpG.
Step 2: Anthranilate <=> N-(5-Phospho-D-ribosyl)anthranilate. N-(5-Phospho-D-ribosyl)anthranilate + Diphosphate <=> Anthranilate + 5-Phospho-alpha-D-ribose 1-diphosphate (R01073, EC 2.4.2.18). Catalysed by anthranilate phosphoribosyltransferase: trpD (HPB8_200).
Step 3: N-(5-Phospho-D-ribosyl)anthranilate <=> 1-(2-Carboxyphenylamino)-1-deoxy-D-ribulose 5-phosphate (R03509, EC 5.3.1.24). Catalysed by indole-3-glycerol phosphate synthase / phosphoribosylanthranilate isomerase: trpCF (HPB8_201).
Step 4: 1-(2-Carboxyphenylamino)-1-deoxy-D-ribulose 5-phosphate <=> Indoleglycerol phosphate. 1-(2-Carboxyphenylamino)-1-deoxy-D-ribulose 5-phosphate <=> Indoleglycerol phosphate + CO2 + H2O (R03508, EC 4.1.1.48). Catalysed by indole-3-glycerol phosphate synthase: HPB8_1286; indole-3-glycerol phosphate synthase / phosphoribosylanthranilate isomerase: trpCF.
Step 5: Indoleglycerol phosphate <=> L-Tryptophan. L-Serine + Indoleglycerol phosphate <=> L-Tryptophan + D-Glyceraldehyde 3-phosphate + H2O (R02722, EC 4.2.1.20). Catalysed by tryptophan synthase alpha chain: trpA (HPB8_203); tryptophan synthase beta chain: trpB (HPB8_202).

Reaction sequence 3:
Step 1: Chorismate <=> Prephenate (R01715, EC 5.4.99.5). Catalysed by chorismate mutase: HPB8_1271.
Step 2: Prephenate <=> 3-(4-Hydroxyphenyl)pyruvate. Prephenate + NAD+ <=> 3-(4-Hydroxyphenyl)pyruvate + CO2 + NADH + H+ (R01728, EC 1.3.1.12). Catalysed by prephenate dehydrogenase: tyrA (HPB8_1549).
Step 3: 3-(4-Hydroxyphenyl)pyruvate <=> L-Tyrosine. L-Tyrosine + 2-Oxoglutarate <=> 3-(4-Hydroxyphenyl)pyruvate + L-Glutamate (R00734, EC 2.6.1.1). Catalysed by aspartate aminotransferase: aspB3 (HPB8_876).

Further reactions:
  Phenylpyruvate <=> L-Phenylalanine. L-Phenylalanine + 2-Oxoglutarate <=> Phenylpyruvate + L-Glutamate (R00694, EC 2.6.1.1). Catalysed by aspartate aminotransferase: aspB3.
  Indoleglycerol phosphate <=> Indole. Indoleglycerol phosphate <=> Indole + D-Glyceraldehyde 3-phosphate (R02340, EC 4.2.1.20). Catalysed by tryptophan synthase alpha chain: trpA; tryptophan synthase beta chain: trpB.
  Indole => L-Tryptophan. L-Serine + Indole <=> L-Tryptophan + H2O (R00674, EC 4.2.1.20). Catalysed by tryptophan synthase alpha chain: trpA; tryptophan synthase beta chain: trpB.

This pathway is Phenylalanine, tyrosine and tryptophan biosynthesis - Helicobacter pylori B8.
KEGG pathway hpl00400
Class: Metabolism > Amino acid metabolism

Modules complete in this genome:
  Shikimate pathway, phosphoenolpyruvate + erythrose-4P => chorismate (M00022)
  Tryptophan biosynthesis, chorismate => tryptophan (M00023)
